Pathway: Tyrosine metabolism - Streptomyces sp. RLB1-33
KEGG pathway strl00350
Organism: Streptomyces sp. RLB1-33 (Prokaryotes > Bacteria > Actinomycetota > Streptomyces)
The steps and any description are KEGG's general ones. This genome's genes are matched to them by orthology.
Class: Metabolism > Amino acid metabolism

Tyrosine degradation, tyrosine => homogentisate (module M00044, partly present)
(1) L-Tyrosine <=> 3-(4-Hydroxyphenyl)pyruvate. L-Tyrosine + 2-Oxoglutarate <=> 3-(4-Hydroxyphenyl)pyruvate + L-Glutamate (R00734, EC 2.6.1.1, 2.6.1.9). Catalysed by aspartate aminotransferase: HEP84_30310, HEP84_47440; histidinol-phosphate aminotransferase: HEP84_01895, cobC (HEP84_14895), HEP84_16215, hisC (HEP84_26250), HEP84_44455.
(2) 3-(4-Hydroxyphenyl)pyruvate => Homogentisate. 3-(4-Hydroxyphenyl)pyruvate + Oxygen <=> Homogentisate + CO2 (R02521, EC 1.13.11.27). Catalysed by 4-hydroxyphenylpyruvate dioxygenase: hppD (HEP84_21365).
(3) Homogentisate => 4-Maleylacetoacetate. Homogentisate + Oxygen <=> 4-Maleylacetoacetate (R02519, EC 1.13.11.5). Catalysed by homogentisate 1,2-dioxygenase: hmgA (HEP84_13965).
(4) 4-Maleylacetoacetate => 4-Fumarylacetoacetate. Reaction R03181. No gene is listed for this step.
(5) 4-Fumarylacetoacetate => Acetoacetate + Fumarate. Acetoacetate + Fumarate <=> 4-Fumarylacetoacetate + H2O (R01364, EC 3.7.1.2). Catalysed by fumarylacetoacetase: fahA (HEP84_29995).

Further reactions
* 5-Carboxymethyl-2-hydroxymuconate <=> 5-Carboxy-2-oxohept-3-enedioate (R04379, EC 5.3.3.10). Catalysed by 5-carboxymethyl-2-hydroxymuconate isomerase: HEP84_17070.
* L-Tyrosine => 3,4-Dihydroxy-L-phenylalanine. L-Tyrosine + Oxygen <=> 3,4-Dihydroxy-L-phenylalanine + H2O (R00731, EC 1.14.18.1). Catalysed by tyrosinase: HEP84_05220.
* 5,6-Dihydroxyindole => Indole-5,6-quinone. 2 5,6-Dihydroxyindole + Oxygen <=> 2 Indole-5,6-quinone + 2 H2O (R04884, EC 1.14.18.1). Catalysed by tyrosinase: HEP84_05220.
* Tyramine => 4-Hydroxyphenylacetaldehyde. Tyramine + H2O + Oxygen <=> 4-Hydroxyphenylacetaldehyde + Ammonia + Hydrogen peroxide (R02382, EC 1.4.3.21). Catalysed by primary-amine oxidase: HEP84_38505.
* 2,5-Dihydroxybenzoate => Maleylpyruvate. 2,5-Dihydroxybenzoate + Oxygen <=> Maleylpyruvate (R02656, EC 1.13.11.4). Catalysed by gentisate 1,2-dioxygenase: HEP84_07705.
* Maleylpyruvate <=> 3-Fumarylpyruvate (R03868, EC 5.2.1.4). Catalysed by maleylpyruvate isomerase: HEP84_07715, HEP84_15510.
* 3-Fumarylpyruvate => Pyruvate + Fumarate. 3-Fumarylpyruvate + H2O <=> Fumarate + Pyruvate (R01085, EC 3.7.1.5). Catalysed by acylpyruvate hydrolase: HEP84_07710.
* 4-Hydroxyphenylacetaldehyde => 4-Hydroxyphenylethanol. 4-Hydroxyphenylethanol + NAD+ <=> 4-Hydroxyphenylacetaldehyde + NADH + H+ (R04304, EC 1.1.1.90). Catalysed by aryl-alcohol dehydrogenase: HEP84_46205.
* L-Tyrosine => Dopaquinone. 3,4-Dihydroxy-L-phenylalanine + L-Tyrosine + Oxygen <=> Dopaquinone + 3,4-Dihydroxy-L-phenylalanine + H2O (R02078, EC 1.14.18.1). Catalysed by tyrosinase: HEP84_05220.
* Succinate semialdehyde => Succinate. Succinate semialdehyde + NAD+ + H2O <=> Succinate + NADH + H+ (R00713, EC 1.2.1.16). Catalysed by succinate-semialdehyde dehydrogenase / glutarate-semialdehyde dehydrogenase: HEP84_00530, HEP84_10545, HEP84_31020, HEP84_51675, HEP84_53880.
* Succinate semialdehyde => Succinate. Succinate semialdehyde + NADP+ + H2O <=> Succinate + NADPH + H+ (R00714, EC 1.2.1.16, 1.2.1.79). Catalysed by succinate-semialdehyde dehydrogenase / glutarate-semialdehyde dehydrogenase: HEP84_00530, HEP84_10545, HEP84_31020, HEP84_51675, HEP84_53880.
* Dopamine => 3,4-Dihydroxyphenylacetaldehyde. Dopamine + H2O + Oxygen <=> 3,4-Dihydroxyphenylacetaldehyde + Ammonia + Hydrogen peroxide (R04300, EC 1.4.3.21). Catalysed by primary-amine oxidase: HEP84_38505.
* 3,4-Dihydroxyphenylethyleneglycol <=> 3,4-Dihydroxymandelaldehyde. 3,4-Dihydroxyphenylethyleneglycol + NAD+ <=> 3,4-Dihydroxymandelaldehyde + NADH + H+ (R04880, EC 1.1.1.1). Catalysed by S-(hydroxymethyl)glutathione dehydrogenase / alcohol dehydrogenase: HEP84_13925, HEP84_17605; acetaldehyde dehydrogenase / alcohol dehydrogenase: adhE (HEP84_04805); alcohol dehydrogenase, propanol-preferring: HEP84_01990, HEP84_06750, HEP84_20300, HEP84_39830, HEP84_48660.

Other genes on the map
* HEP84_11410: flavin monoamine oxidase family protein [K29126; EC 1.4.3.11]
